A KEGG organism pathway
Organism: Actinopolyspora erythraea (Prokaryotes > Bacteria > Actinomycetota > Actinopolyspora)
Genes are placed on KEGG's reference pathway by orthology. The organism may not use every step.
Only part of this genome's gene assignments is listed here. (part 2 of 2)

## Further reactions
  Glycolate <=> Glyoxylate. Glycolate + Oxygen <=> Glyoxylate + Hydrogen peroxide (R00475, EC 1.1.3.15). Catalysed by glycolate dehydrogenase FAD-linked subunit: CDG81_04835; glycolate dehydrogenase iron-sulfur subunit: CDG81_04845.
  Glycolate <=> Glyoxylate. Glycolate + Acceptor <=> Glyoxylate + Reduced acceptor (R00476, EC 1.1.99.14). Catalysed by glycolate dehydrogenase FAD-linked subunit: CDG81_04835; glycolate dehydrogenase iron-sulfur subunit: CDG81_04845.
  (S)-Malate <=> Glyoxylate. (S)-Malate + CoA <=> Acetyl-CoA + H2O + Glyoxylate (R00472, EC 2.3.3.9). Catalysed by malate synthase: CDG81_19625.
  Pyruvate <=> Phosphoenolpyruvate. ATP + Pyruvate <=> ADP + Phosphoenolpyruvate (R00200, EC 2.7.1.40). Catalysed by pyruvate kinase: pyk (CDG81_08155).
  Phosphoenolpyruvate <=> Enolpyruvoyl-2-diphospho-5'-guanosine. Phosphoenolpyruvate + GTP <=> Enolpyruvoyl-2-diphospho-5'-guanosine + Diphosphate (R12646, EC 2.7.7.105). Catalysed by 2-phospho-L-lactate/phosphoenolpyruvate guanylyltransferase: cofC.
  Enolpyruvoyl-2-diphospho-5'-guanosine + 7,8-Didemethyl-8-hydroxy-5-deazariboflavin <=> Dehydro coenzyme F420-0. Enolpyruvoyl-2-diphospho-5'-guanosine + 7,8-Didemethyl-8-hydroxy-5-deazariboflavin <=> GMP + Dehydro coenzyme F420-0 (R12648, EC 2.7.8.28). Catalysed by LPPG:FO 2-phospho-L-lactate transferase: CDG81_04210.
  Pyruvate <=> Acetyl-CoA. Pyruvate + CoA + NAD+ <=> Acetyl-CoA + CO2 + NADH + H+ (R00209, EC 1.2.1.104). Catalysed by pyruvate dehydrogenase E1 component subunit alpha: pdhA (CDG81_08300); pyruvate dehydrogenase E1 component subunit beta: CDG81_08305; pyruvate dehydrogenase E1 component: aceE (CDG81_06475); dihydrolipoyl dehydrogenase: lpdA (CDG81_08295), lpdA (CDG81_16350); pyruvate dehydrogenase E2 component (dihydrolipoyllysine-residue acetyltransferase): CDG81_08310.
  Oxaloacetate <=> Phosphoenolpyruvate. GTP + Oxaloacetate <=> GDP + Phosphoenolpyruvate + CO2 (R00431, EC 4.1.1.32). Catalysed by phosphoenolpyruvate carboxykinase (GTP): CDG81_22125.
  Oxaloacetate <=> Phosphoenolpyruvate. ITP + Oxaloacetate <=> IDP + Phosphoenolpyruvate + CO2 (R00726, EC 4.1.1.32). Catalysed by phosphoenolpyruvate carboxykinase (GTP): CDG81_22125.
  L-Glutamate <=> L-Glutamine. 2 L-Glutamate + NADP+ <=> L-Glutamine + 2-Oxoglutarate + NADPH + H+ (R00114, EC 1.4.1.13). Catalysed by glutamate synthase (NADPH) large chain: CDG81_10115; glutamate synthase (NADPH) small chain: gltD.
  L-Glutamate <=> 2-Oxoglutarate. L-Glutamate + NAD+ + H2O <=> 2-Oxoglutarate + Ammonia + NADH + H+ (R00243, EC 1.4.1.2). Catalysed by glutamate dehydrogenase: CDG81_05675.
  2-Oxoglutarate <=> Succinyl-CoA. 2-Oxoglutarate + CoA + NAD+ <=> Succinyl-CoA + CO2 + NADH + H+ (R08549, EC 1.2.1.105). Catalysed by dihydrolipoyl dehydrogenase: lpdA; multifunctional 2-oxoglutarate metabolism enzyme: CDG81_04580.
  4-Aminobutanoate <=> Succinate semialdehyde. 4-Aminobutanoate + 2-Oxoglutarate <=> Succinate semialdehyde + L-Glutamate (R01648, EC 2.6.1.19). Catalysed by 4-aminobutyrate aminotransferase: CDG81_08950, CDG81_11250.
  (S)-4-Amino-5-oxopentanoate <=> 5-Aminolevulinate. 5-Aminolevulinate <=> (S)-4-Amino-5-oxopentanoate (R02272, EC 5.4.3.8). Catalysed by glutamate-1-semialdehyde 2,1-aminomutase: CDG81_11710, hemL (CDG81_20840).
  Uroporphyrinogen III <=> Precorrin 2. 2 S-Adenosyl-L-methionine + Uroporphyrinogen III <=> 2 S-Adenosyl-L-homocysteine + Precorrin 2 (R03194, EC 2.1.1.107). Catalysed by uroporphyrin-III C-methyltransferase / precorrin-2 dehydrogenase / sirohydrochlorin ferrochelatase: cobA (CDG81_07510).
  Precorrin 2 <=> Sirohydrochlorin. Precorrin 2 + NAD+ <=> Sirohydrochlorin + NADH + H+ (R03947, EC 1.3.1.76). Catalysed by uroporphyrin-III C-methyltransferase / precorrin-2 dehydrogenase / sirohydrochlorin ferrochelatase: cobA.
  Isocitrate <=> Glyoxylate. Isocitrate <=> Succinate + Glyoxylate (R00479, EC 4.1.3.1). Catalysed by isocitrate/methylisocitrate lyase: CDG81_06045.
  D-Fructose 6-phosphate <=> D-Fructose 1,6-bisphosphate. Diphosphate + D-Fructose 6-phosphate <=> Orthophosphate + D-Fructose 1,6-bisphosphate (R00764, EC 2.7.1.90). Catalysed by ATP-dependent phosphofructokinase / diphosphate-dependent phosphofructokinase: CDG81_16150.
  alpha-D-Glucose 6-phosphate <=> beta-D-Fructose 6-phosphate (R02740, EC 5.3.1.9). Catalysed by glucose-6-phosphate isomerase: CDG81_14495.
  Homogentisate <=> 4-Maleylacetoacetate. Homogentisate + Oxygen <=> 4-Maleylacetoacetate (R02519, EC 1.13.11.5). Catalysed by homogentisate 1,2-dioxygenase: CDG81_00635.
  3,4-Dihydroxybenzoate <=> 3-Carboxy-cis,cis-muconate. 3,4-Dihydroxybenzoate + Oxygen <=> 3-Carboxy-cis,cis-muconate (R01631, EC 1.13.11.3). Catalysed by protocatechuate 3,4-dioxygenase, alpha subunit: pcaG (CDG81_09385); protocatechuate 3,4-dioxygenase, beta subunit: pcaH (CDG81_09380).
  4-Hydroxybenzoate <=> 3,4-Dihydroxybenzoate. 4-Hydroxybenzoate + Oxygen + NADPH + H+ <=> 3,4-Dihydroxybenzoate + NADP+ + H2O (R01298, EC 1.14.13.2). Catalysed by p-hydroxybenzoate 3-monooxygenase: pobA (CDG81_06375).
  3-Hydroxybenzaldehyde <=> 3-Hydroxybenzoate. 3-Hydroxybenzaldehyde + NAD+ + H2O <=> 3-Hydroxybenzoate + NADH + H+ (R07667, EC 1.2.1.28). Catalysed by benzaldehyde dehydrogenase (NAD): CDG81_04545.
  4-Hydroxybenzaldehyde <=> 4-Hydroxybenzoate. 4-Hydroxybenzaldehyde + NAD+ + H2O <=> 4-Hydroxybenzoate + NADH + H+ (R01293, EC 1.2.1.28). Catalysed by benzaldehyde dehydrogenase (NAD): CDG81_04545.
  L-Aspartate 4-semialdehyde <=> (2S,4S)-4-Hydroxy-2,3,4,5-tetrahydrodipicolinate. L-Aspartate 4-semialdehyde + Pyruvate <=> (2S,4S)-4-Hydroxy-2,3,4,5-tetrahydrodipicolinate + H2O (R10147, EC 4.3.3.7). Catalysed by 4-hydroxy-tetrahydrodipicolinate synthase: dapA (CDG81_07720).
  Ectoine <=> 5-Hydroxyectoine. Ectoine + 2-Oxoglutarate + Oxygen <=> 5-Hydroxyectoine + Succinate + CO2 (R08050, EC 1.14.11.55). Catalysed by ectoine hydroxylase: thpD (CDG81_13645).
  3-Hydroxypimeloyl-CoA <=> 3-Oxopimeloyl-CoA. 3-Hydroxypimeloyl-CoA + NAD+ <=> 3-Oxopimeloyl-CoA + NADH + H+ (R05305, EC 1.1.1.35). Catalysed by 3-hydroxyacyl-CoA dehydrogenase / enoyl-CoA hydratase / 3-hydroxybutyryl-CoA epimerase: CDG81_04860.
  3-Oxopimeloyl-CoA <=> Glutaryl-CoA. 3-Oxopimeloyl-CoA + CoA <=> Glutaryl-CoA + Acetyl-CoA (R05586, EC 2.3.1.16). Catalysed by acetyl-CoA acyltransferase: CDG81_15785.
  Xanthine <=> Urate. Xanthine + NAD+ + H2O <=> Urate + NADH + H+ (R02103, EC 1.17.1.4). Catalysed by xanthine dehydrogenase YagR molybdenum-binding subunit: CDG81_17920; xanthine dehydrogenase YagT iron-sulfur-binding subunit: CDG81_17930.
  Urate <=> 5-Hydroxyisourate. Urate + Oxygen + H2O <=> 5-Hydroxyisourate + Hydrogen peroxide (R02106, EC 1.7.3.3). Catalysed by urate oxidase: pucL (CDG81_19595).
  5-Hydroxyisourate <=> 5-Hydroxy-2-oxo-4-ureido-2,5-dihydro-1H-imidazole-5-carboxylate. 5-Hydroxyisourate + H2O <=> 5-Hydroxy-2-oxo-4-ureido-2,5-dihydro-1H-imidazole-5-carboxylate (R06601, EC 3.5.2.17). Catalysed by 5-hydroxyisourate hydrolase: uraH (CDG81_19590).
  5-Hydroxy-2-oxo-4-ureido-2,5-dihydro-1H-imidazole-5-carboxylate <=> (S)-Allantoin. 5-Hydroxy-2-oxo-4-ureido-2,5-dihydro-1H-imidazole-5-carboxylate <=> (S)-Allantoin + CO2 (R06604, EC 4.1.1.97). Catalysed by 2-oxo-4-hydroxy-4-carboxy-5-ureidoimidazoline decarboxylase: uraD (CDG81_19585).
  (S)-Allantoin <=> Allantoate. (S)-Allantoin + H2O <=> Allantoate (R02425, EC 3.5.2.5). Catalysed by allantoinase: allB (CDG81_19540).
  Urea <=> HCO3- + Ammonia. Urea + 2 H2O <=> HCO3- + 2 Ammonia (R13420, EC 3.5.1.5). Catalysed by urease subunit alpha: CDG81_04985; urease subunit beta: CDG81_04980; urease subunit gamma: CDG81_04975.
  Ammonia <=> L-Glutamine. ATP + L-Glutamate + Ammonia <=> ADP + Orthophosphate + L-Glutamine (R00253, EC 6.3.1.2). Catalysed by glutamine synthetase: glnA (CDG81_06740), glnA (CDG81_16415).
  (S)-Ureidoglycine <=> (S)-Ureidoglycolate. (S)-Ureidoglycine + H2O <=> (S)-Ureidoglycolate + Ammonia (R05554, EC 3.5.3.26). Catalysed by (S)-ureidoglycine aminohydrolase: CDG81_12815.
  1,3,7-Trimethyluric acid <=> 3,6,8-Trimethylallantoin. 1,3,7-Trimethyluric acid + Oxygen + 2 H2O <=> 3,6,8-Trimethylallantoin + CO2 + Hydrogen peroxide (R07981, EC 1.7.3.3). Catalysed by urate oxidase: pucL.
  Acrylic acid <=> Propenoyl-CoA. Acetyl-CoA + Acrylic acid <=> Acetate + Propenoyl-CoA (R05509, EC 2.8.3.12). Catalysed by glutaconate CoA-transferase, subunit A: CDG81_09365.
  Thiosulfate <=> Sulfite. Thiosulfate + Cyanide ion <=> Sulfite + Thiocyanate (R01931, EC 2.8.1.1). Catalysed by thiosulfate/3-mercaptopyruvate sulfurtransferase: CDG81_15950, CDG81_21665.
  O-Phospho-L-serine <=> L-Serine. O-Phospho-L-serine + H2O <=> L-Serine + Orthophosphate (R00582, EC 3.1.3.3). Catalysed by phosphoserine phosphatase: serB (CDG81_16755).
  Ethanol <=> Acetaldehyde. Ethanol + NAD+ <=> Acetaldehyde + NADH + H+ (R00754, EC 1.1.1.1). Catalysed by alcohol dehydrogenase, propanol-preferring: CDG81_00395.
  D-Fructose 1-phosphate <=> Glycerone phosphate. D-Fructose 1-phosphate <=> Glycerone phosphate + D-Glyceraldehyde (R02568, EC 4.1.2.13). Catalysed by fructose-bisphosphate aldolase, class I: CDG81_11275.
  alpha-D-Glucose <=> beta-D-Glucose (R01602, EC 5.1.3.3). Catalysed by aldose 1-epimerase: CDG81_02870, CDG81_09040.
  beta-D-Glucose <=> beta-D-Glucose 6-phosphate. Polyphosphate + beta-D-Glucose <=> Polyphosphate + beta-D-Glucose 6-phosphate (R02187, EC 2.7.1.63). Catalysed by polyphosphate glucokinase: CDG81_15875.
  alpha-D-Glucose <=> alpha-D-Glucose 6-phosphate. Polyphosphate + alpha-D-Glucose <=> Polyphosphate + alpha-D-Glucose 6-phosphate (R02189, EC 2.7.1.63). Catalysed by polyphosphate glucokinase: CDG81_15875.
  Benzoyl phosphate <=> Benzoate. Benzoyl phosphate + H2O <=> Benzoate + Orthophosphate (R01421, EC 3.6.1.7). Catalysed by acylphosphatase: CDG81_07115.
  Cholesterol <=> Cholest-4-en-3-one. Cholesterol + Oxygen <=> Cholest-4-en-3-one + Hydrogen peroxide (R01459, EC 1.1.3.6). Catalysed by cholesterol oxidase: CDG81_19435.
  Pyridoxamine <=> Pyridoxal. Pyridoxamine + H2O + Oxygen <=> Pyridoxal + Ammonia + Hydrogen peroxide (R01710, EC 1.4.3.5). Catalysed by pyridoxamine 5'-phosphate oxidase: pdxH (CDG81_02865).
  Pyridoxine <=> Pyridoxal. Pyridoxine + Oxygen <=> Pyridoxal + Hydrogen peroxide (R01711, EC 1.4.3.5). Catalysed by pyridoxamine 5'-phosphate oxidase: pdxH.
  O-Phospho-L-homoserine <=> L-Threonine. O-Phospho-L-homoserine + H2O <=> L-Threonine + Orthophosphate (R01466, EC 4.2.3.1). Catalysed by threonine synthase: CDG81_05985.
  L-Threonine <=> Glycine. L-Threonine <=> Glycine + Acetaldehyde (R00751, EC 4.1.2.48). Catalysed by threonine aldolase: CDG81_22255.
  L-Rhamnose <=> L-Rhamnulose (R02437, EC 5.3.1.14). Catalysed by L-rhamnose isomerase / sugar isomerase: rhaI (CDG81_11935).
  meso-2,6-Diaminoheptanedioate <=> L-Lysine. meso-2,6-Diaminoheptanedioate <=> L-Lysine + CO2 (R00451, EC 4.1.1.20). Catalysed by diaminopimelate decarboxylase: CDG81_13670.
  D-Fructose <=> D-Fructose 1-phosphate. Protein N(pi)-phospho-L-histidine + D-Fructose <=> Protein histidine + D-Fructose 1-phosphate (R03232, EC 2.7.1.202). Catalysed by fructose PTS system EIIA component: CDG81_08400.
  2-Carboxy-2,5-dihydro-5-oxofuran-2-acetate <=> 3-Carboxy-cis,cis-muconate (R03307, EC 5.5.1.2). Catalysed by 3-carboxy-cis,cis-muconate cycloisomerase: pcaB (CDG81_09390).
  2-Carboxy-2,5-dihydro-5-oxofuran-2-acetate <=> 2-Oxo-2,3-dihydrofuran-5-acetate. 2-Carboxy-2,5-dihydro-5-oxofuran-2-acetate <=> 2-Oxo-2,3-dihydrofuran-5-acetate + CO2 (R03470, EC 4.1.1.44). Catalysed by 4-carboxymuconolactone decarboxylase: CDG81_08540, CDG81_10755; 3-oxoadipate enol-lactonase / 4-carboxymuconolactone decarboxylase: CDG81_09395.
  3-Hydroxy-3-(4-methylpent-3-en-1-yl)glutaryl-CoA <=> 7-Methyl-3-oxo-6-octenoyl-CoA. 3-Hydroxy-3-(4-methylpent-3-en-1-yl)glutaryl-CoA <=> 7-Methyl-3-oxo-6-octenoyl-CoA + Acetate (R08090, EC 4.1.3.4). Catalysed by hydroxymethylglutaryl-CoA lyase: CDG81_03855.
  7-Methyl-3-oxo-6-octenoyl-CoA <=> 5-Methylhex-4-enoyl-CoA + Acetyl-CoA. 7-Methyl-3-oxo-6-octenoyl-CoA + CoA <=> 5-Methylhex-4-enoyl-CoA + Acetyl-CoA (R08091, EC 2.3.1.16). Catalysed by acetyl-CoA acyltransferase: CDG81_15785.
  (2E)-5-Methylhexa-2,4-dienoyl-CoA <=> 3-Hydroxy-5-methylhex-4-enoyl-CoA. (2E)-5-Methylhexa-2,4-dienoyl-CoA + H2O <=> 3-Hydroxy-5-methylhex-4-enoyl-CoA (R08093, EC 4.2.1.17). Catalysed by enoyl-CoA hydratase: CDG81_05410; 3-hydroxyacyl-CoA dehydrogenase / enoyl-CoA hydratase / 3-hydroxybutyryl-CoA epimerase: CDG81_04860.
  3-Hydroxy-5-methylhex-4-enoyl-CoA <=> 5-Methyl-3-oxo-4-hexenoyl-CoA. 3-Hydroxy-5-methylhex-4-enoyl-CoA + NAD+ <=> 5-Methyl-3-oxo-4-hexenoyl-CoA + NADH + H+ (R08094, EC 1.1.1.35). Catalysed by 3-hydroxyacyl-CoA dehydrogenase / enoyl-CoA hydratase / 3-hydroxybutyryl-CoA epimerase: CDG81_04860.
  5-Methyl-3-oxo-4-hexenoyl-CoA <=> 3-Methylcrotonyl-CoA. 5-Methyl-3-oxo-4-hexenoyl-CoA + CoA <=> 3-Methylcrotonyl-CoA + Acetyl-CoA (R08095, EC 2.3.1.16). Catalysed by acetyl-CoA acyltransferase: CDG81_15785.
  Protoanemonin <=> cis-Acetylacrylate. Protoanemonin + H2O <=> cis-Acetylacrylate (R05510, EC 3.1.1.45). Catalysed by carboxymethylenebutenolidase: CDG81_00870.
  2,3,4,5-Tetrahydrodipicolinate <=> N-Succinyl-2-L-amino-6-oxoheptanedioate. Succinyl-CoA + 2,3,4,5-Tetrahydrodipicolinate + H2O <=> CoA + N-Succinyl-2-L-amino-6-oxoheptanedioate (R04365, EC 2.3.1.117). Catalysed by 2,3,4,5-tetrahydropyridine-2,6-dicarboxylate N-succinyltransferase: dapD (CDG81_17695).
  N-Succinyl-LL-2,6-diaminoheptanedioate <=> N-Succinyl-2-L-amino-6-oxoheptanedioate. N-Succinyl-LL-2,6-diaminoheptanedioate + 2-Oxoglutarate <=> N-Succinyl-2-L-amino-6-oxoheptanedioate + L-Glutamate (R04475, EC 2.6.1.17). Catalysed by acetylornithine/N-succinyldiaminopimelate aminotransferase: CDG81_09905.
  cis-4-Carboxymethylenebut-2-en-4-olide <=> 2-Maleylacetate. cis-4-Carboxymethylenebut-2-en-4-olide + H2O <=> 2-Maleylacetate (R03893, EC 3.1.1.45). Catalysed by carboxymethylenebutenolidase: CDG81_00870.
  Chloroacetaldehyde <=> Chloroacetic acid. Chloroacetaldehyde + NAD+ + H2O <=> Chloroacetic acid + NADH + H+ (R05286, EC 1.2.1.3). Catalysed by aldehyde dehydrogenase (NAD+): CDG81_18950.
  trans-3-Chloro-2-propene-1-ol <=> trans-3-Chloroallyl aldehyde. trans-3-Chloro-2-propene-1-ol + NAD+ <=> trans-3-Chloroallyl aldehyde + NADH + H+ (R05233, EC 1.1.1.1). Catalysed by alcohol dehydrogenase, propanol-preferring: CDG81_00395.
  trans-3-Chloroallyl aldehyde <=> trans-3-Chloroacrylic acid. trans-3-Chloroallyl aldehyde + H2O <=> trans-3-Chloroacrylic acid + 2 H+ (R05237, EC 1.2.1.3). Catalysed by aldehyde dehydrogenase (NAD+): CDG81_18950.
  cis-3-Chloro-2-propene-1-ol <=> cis-3-Chloroallyl aldehyde. cis-3-Chloro-2-propene-1-ol + NAD+ <=> cis-3-Chloroallyl aldehyde + NADH + H+ (R05234, EC 1.1.1.1). Catalysed by alcohol dehydrogenase, propanol-preferring: CDG81_00395.
  cis-3-Chloroallyl aldehyde <=> cis-3-Chloroacrylic acid. cis-3-Chloroallyl aldehyde + H2O <=> cis-3-Chloroacrylic acid + 2 H+ (R05238, EC 1.2.1.3). Catalysed by aldehyde dehydrogenase (NAD+): CDG81_18950.
  Benzoylacetyl-CoA <=> Benzoyl-CoA. Benzoylacetyl-CoA + CoA <=> Benzoyl-CoA + Acetyl-CoA (R05506, EC 2.3.1.16). Catalysed by acetyl-CoA acyltransferase: CDG81_15785.
  Phenylpropanoate <=> cis-3-(Carboxy-ethyl)-3,5-cyclo-hexadiene-1,2-diol. Phenylpropanoate + Oxygen + NADH + H+ <=> cis-3-(Carboxy-ethyl)-3,5-cyclo-hexadiene-1,2-diol + NAD+ (R06782, EC 1.14.12.19). Catalysed by 3-phenylpropionate/trans-cinnamate dioxygenase ferredoxin reductase component: CDG81_21985.
  cis-2-Chloro-4-carboxymethylenebut-2-en-1,4-olide <=> 2-Chloromaleylacetate. cis-2-Chloro-4-carboxymethylenebut-2-en-1,4-olide + H2O <=> 2-Chloromaleylacetate (R05511, EC 3.1.1.45). Catalysed by carboxymethylenebutenolidase: CDG81_00870.
  trans-4-Carboxymethylenebut-2-en-4-olide <=> 2-Maleylacetate. trans-4-Carboxymethylenebut-2-en-4-olide + H2O <=> 2-Maleylacetate (R06838, EC 3.1.1.45). Catalysed by carboxymethylenebutenolidase: CDG81_00870.
  2,5-Dichloro-carboxymethylenebut-2-en-4-olide <=> 2,5-Dichloro-4-oxohex-2-enedioate. 2,5-Dichloro-carboxymethylenebut-2-en-4-olide + H2O <=> 2,5-Dichloro-4-oxohex-2-enedioate (R06835, EC 3.1.1.45). Catalysed by carboxymethylenebutenolidase: CDG81_00870.
  1-Hydroxymethylnaphthalene <=> 1-Naphthaldehyde. 1-Hydroxymethylnaphthalene + NAD+ <=> 1-Naphthaldehyde + NADH + H+ (R06917, EC 1.1.1.1). Catalysed by alcohol dehydrogenase, propanol-preferring: CDG81_00395.
  (2-Naphthyl)methanol <=> 2-Naphthaldehyde. (2-Naphthyl)methanol + NAD+ <=> 2-Naphthaldehyde + NADH + H+ (R06927, EC 1.1.1.1). Catalysed by alcohol dehydrogenase, propanol-preferring: CDG81_00395.
  2,4-Diamino-6-nitrotoluene <=> 2,4-Diamino-6-hydroxylaminotoluene (R08034, EC 1.12.99.6). Catalysed by hydrogenase small subunit: CDG81_14660.
  5-Fluoromuconolactone <=> 2-Maleylacetate. 5-Fluoromuconolactone + H2O <=> 2-Maleylacetate + Hydrofluoric acid (R08120, EC 3.1.1.45). Catalysed by carboxymethylenebutenolidase: CDG81_00870.
  4-Fluoromuconolactone <=> 2-Maleylacetate. 4-Fluoromuconolactone + H2O <=> 2-Maleylacetate + Hydrofluoric acid (R08121, EC 3.1.1.45). Catalysed by carboxymethylenebutenolidase: CDG81_00870.
  2,3,5-Trichlorodienelactone <=> 2,3,5-Trichloromaleylacetate. 2,3,5-Trichlorodienelactone + H2O <=> 2,3,5-Trichloromaleylacetate (R09136, EC 3.1.1.45). Catalysed by carboxymethylenebutenolidase: CDG81_00870.
  3-Chloro-2-methyldienelactone <=> 3-Chloro-2-methylmaleylacetate. 3-Chloro-2-methyldienelactone + H2O <=> 3-Chloro-2-methylmaleylacetate (R09220, EC 3.1.1.45). Catalysed by carboxymethylenebutenolidase: CDG81_00870.
  2-Chloro-5-methyl-cis-dienelactone <=> 2-Chloro-5-methylmaleylacetate. 2-Chloro-5-methyl-cis-dienelactone + H2O <=> 2-Chloro-5-methylmaleylacetate (R09222, EC 3.1.1.45). Catalysed by carboxymethylenebutenolidase: CDG81_00870.
  3,24-Dioxocholest-4-en-26-oyl-CoA <=> 3-Oxochol-4-en-24-oyl-CoA. 3,24-Dioxocholest-4-en-26-oyl-CoA + CoA <=> 3-Oxochol-4-en-24-oyl-CoA + Propanoyl-CoA (R13467, EC 2.3.1.16). Catalysed by acetyl-CoA acyltransferase: CDG81_15785.
  3,22-Dioxochol-4-en-24-oyl-CoA <=> 3-Oxopregnene-20-carboxyl-CoA. 3,22-Dioxochol-4-en-24-oyl-CoA + CoA <=> 3-Oxopregnene-20-carboxyl-CoA + Acetyl-CoA (R13471, EC 2.3.1.16). Catalysed by acetyl-CoA acyltransferase: CDG81_15785.
  3-[(3aS,4S,5R,7aS)-5-Hydroxy-7a-methyl-1-oxooctahydro-1H-inden-4-yl]-3-oxopropanoyl-CoA <=> (3aS,4S,5R,7aS)-5-Hydroxy-7a-methyl-1-oxooctahydro-1H-indene-4-carboxyl-CoA + Acetyl-CoA. 3-[(3aS,4S,5R,7aS)-5-Hydroxy-7a-methyl-1-oxooctahydro-1H-inden-4-yl]-3-oxopropanoyl-CoA + CoA <=> (3aS,4S,5R,7aS)-5-Hydroxy-7a-methyl-1-oxooctahydro-1H-indene-4-carboxyl-CoA + Acetyl-CoA (R13479, EC 2.3.1.16). Catalysed by acetyl-CoA acyltransferase: CDG81_15785.
  9-Carboxy-6-methyl-3,7-dioxononanoyl-CoA <=> 7-Carboxy-4-methyl-5-oxoheptanoyl-CoA. 9-Carboxy-6-methyl-3,7-dioxononanoyl-CoA + CoA <=> 7-Carboxy-4-methyl-5-oxoheptanoyl-CoA + Acetyl-CoA (R13483, EC 2.3.1.16). Catalysed by acetyl-CoA acyltransferase: CDG81_15785.

## Other genes on the map
  CDG81_03320: p-hydroxycinnamoyl CoA hydratase/lyase [K18383; EC 4.1.2.61]

Name of this pathway: Microbial metabolism in diverse environments - Actinopolyspora erythraea
KEGG pathway aey01120

## Modules complete in this genome
  Ectoine biosynthesis, aspartate => ectoine (M00033)
  Pentose phosphate pathway, oxidative phase, glucose-6P => ribulose-5P (M00006)
  Pentose phosphate pathway, non-oxidative phase, fructose-6P => ribose-5P (M00007)
  Entner-Doudoroff pathway, glucose-6P => glyceraldehyde-3P + pyruvate (M00008)
  Assimilatory sulfate reduction, sulfate => H2S (M00176)
